Organism: Homo sapiens
Category: Metabolite Pathway / Metabolic

## Summary
A triglyceride (TG, triacylglycerol, TAG, or triacylglyceride) is an ester derived from glycerol and three fatty acids. Triglycerides are the main constituents of body fat in humans and other animals, as well as vegetable fat. They are also present in the blood to enable the bidirectional transference of adipose fat and blood glucose from the liver, and are a major component of human skin oils. (Wikipedia) De novo biosynthesis of triglycerides is also known as the phosphatidic acid pathway, and it is mainly associated with the liver and adipose tissue. All membrane-localized enzymes are coloured dark green in the image. First, dihydroxyacetone phosphate (or glycerone phosphate) from glycolysis is used by the cytosolic enzyme glycerol-3-phosphate dehydrogenase [NAD(+)] to synthesize sn-glycerol 3-phosphate. Second, the mitochondrial outer membrane enzyme glycerol-3-phosphate acyltransferase esterifies an acyl-group to the sn-1 position of sn-glycerol 3-phosphate to form 1-acyl-sn-glycerol 3-phosphate (lysophosphatidic acid or LPA). The next three steps are localized to the endoplasmic reticulum membrane. The enzyme 1-acyl-sn-glycerol-3-phosphate acyltransferase converts LPA into phosphatidic acid (1,2-diacyl-sn-glycerol 3-phosphate) by esterifying an acyl-group to the sn-2 position of the glycerol backbone. Next, magnesium-dependent phosphatidate phosphatase catalyzes the conversion of phosphatidic acid into diacylglycerol. Last, the enzyme diacylglycerol O-acyltransferase synthesizes triacylglycerol from diacylglycerol and a fatty acyl-CoA.

## Proteins
Glycerol-3-phosphate acyltransferase 1, mitochondrial (GPAM, Q9HCL2); Glycerol-3-phosphate dehydrogenase [NAD(+)], cytoplasmic (GPD1, P21695); 1-acyl-sn-glycerol-3-phosphate acyltransferase alpha (AGPAT1, Q99943); Diacylglycerol O-acyltransferase 1 (DGAT1, O75907); Phosphatidate phosphatase LPIN1 (LPIN1, Q14693)

## Metabolites
Coenzyme A; DG(8:0/17:0/0:0); Dihydroxyacetone phosphate; Glycerol 3-phosphate; Heneicosanoyl-CoA; Heptadecanoyl-CoA; Hydrogen Ion; LPA(8:0/0:0); NAD; NADH; Octanoyl-CoA; PA(8:0/17:0); Phosphate; TG(8:0/17:0/21:0); Water

## Reactions
1. NADH + Dihydroxyacetone phosphate + Hydrogen Ion => NAD + Glycerol 3-phosphate; catalyst: Glycerol-3-phosphate dehydrogenase [NAD(+)], cytoplasmic (GPD1)
2. Octanoyl-CoA + Glycerol 3-phosphate => Coenzyme A + LPA(8:0/0:0); catalyst: Glycerol-3-phosphate acyltransferase 1, mitochondrial (GPAM)
3. LPA(8:0/0:0) + Heptadecanoyl-CoA => Coenzyme A + PA(8:0/17:0); catalyst: 1-acyl-sn-glycerol-3-phosphate acyltransferase alpha (AGPAT1)
4. Water + PA(8:0/17:0) => Phosphate + DG(8:0/17:0/0:0); catalyst: Phosphatidate phosphatase LPIN1 (LPIN1)
5. Heneicosanoyl-CoA + DG(8:0/17:0/0:0) => Coenzyme A + TG(8:0/17:0/21:0); catalyst: Diacylglycerol O-acyltransferase 1 (DGAT1)

## Linked pathways
Glycolysis via Dihydroxyacetone phosphate

## References
PMID 18238778, PMID 21873652, PMID 16214399, PMID 8944226, PMID 24549054, PMID 7772607, PMID 14702039, PMID 17974005

Pathway: De Novo Triacylglycerol Biosynthesis TG(8:0/17:0/21:0) (SMP0026724, PW027599)